Pantoea.dispersa_16_model (LanCong07/maize): Exchange and demand reactions
Organism: Pantoea dispersa
3 reactions.

Boundary reactions, extracellular space, both ways: Cellobiose; Quinate.
Boundary reactions, cytosol, leaves the system: 4-Hydroxy-benzyl alcohol.